I48 (AGStecher/OMM12-Resource): glyoxylate cycle
Organism: Bacteroides caecimuris
9 reactions and 3 genes.

1. (S)-malate:NAD+ oxidoreductase (rxn00248_c0), EC 1.1.1.37
   NAD + L-Malate <=> H+ + NADH + Oxaloacetate  (cytosol)
   Genes: QQR18747_1

2. acetyl-CoA:oxaloacetate C-acetyltransferase (thioester-hydrolysing) (rxn00256_c0), EC 2.3.3.3, 2.3.3.16, 2.3.3.1, 4.1.3.7
   H2O + Acetyl-CoA + Oxaloacetate => H+ + CoA + Citrate  (cytosol)
   Genes: QQR16643_1

3. citrate hydroxymutase (rxn00973_c0), EC 4.2.1.3, 4.2.1.4
   Citrate <=> Isocitrate  (cytosol)
   Genes: QQR16641_1

4. isocitrate hydro-lyase (cis-aconitate-forming) (rxn01388_c0), EC 4.2.1.3, 4.2.1.4
   Isocitrate <=> H2O + cis-Aconitate  (cytosol)
   Genes: QQR16641_1

5. citrate hydro-lyase (cis-aconitate-forming) (rxn00974_c0), EC 4.2.1.3, 4.2.1.4
   Citrate <=> H2O + cis-Aconitate  (cytosol)
   Genes: QQR16641_1

6. isocitrate hydro-lyase (cis-aconitate-forming) (rxn15280_c0), EC 4.2.1.3, 4.2.1.4
   D-threo-Isocitric acid <=> H2O + cis-Aconitate  (cytosol)
   Genes: QQR16641_1

7. isocitrate hydro-lyase (cis-aconitate-forming) (rxn15281_c0), EC 4.2.1.3, 4.2.1.4
   D-erythro-Isocitric acid <=> H2O + cis-Aconitate  (cytosol)
   Genes: QQR16641_1

8. citrate hydroxymutase (rxn15171_c0), EC 4.2.1.3, 4.2.1.4
   Citrate <=> D-threo-Isocitric acid  (cytosol)
   Genes: QQR16641_1

9. citrate hydroxymutase (rxn15172_c0), EC 4.2.1.3, 4.2.1.4
   Citrate <=> D-erythro-Isocitric acid  (cytosol)
   Genes: QQR16641_1